AGORA2 Streptococcus pneumoniae GA47502: Pentose phosphate pathway
Organism: Streptococcus pneumoniae GA47502
19 reactions and 17 genes.

- 2-Dehydro-3-deoxy-D-gluconate 6-phosphate ⇌ Glyceraldehyde 3-phosphate + Pyruvate in the cytosol. 2-dehydro-3-deoxy-D-gluconate-6-phosphate (EC 4.1.2.14), encoded by 760839.3.344_1.peg.
- 2-deoxy-D-ribose 5-phosphate(2-) ⇌ Acetaldehyde + Glyceraldehyde 3-phosphate in the cytosol. 2-Deoxy-D-ribose-5-phosphate acetaldehyde-lyase (EC 4.1.2.4), encoded by SPAR98_RS07700.
- Glyceraldehyde 3-phosphate + Sedoheptulose 7-phosphate ⇌ D-Erythrose 4-phosphate + D-Fructose 6-phosphate in the cytosol. Transaldolase (EC 2.2.1.2), encoded by 760839.3.294_41.peg.
- Sedoheptulose 1,7-bisphosphate ⇌ Dihydroxyacetone phosphate + D-Erythrose 4-phosphate in the cytosol. Sedoheptulose 1,7-bisphosphate D-glyceraldehyde-3-phosphate-lyase (EC 4.1.2.13), encoded by SPAR98_RS06650.
- D-Erythrose 4-phosphate + D-xylulose 5-phosphate(2-) ⇌ D-Fructose 6-phosphate + Glyceraldehyde 3-phosphate in the cytosol. Transketolase (EC 2.2.1.1), encoded by 760839.3.2125_42.peg or 760839.3.2235_43.peg or 760839.3.2236_44.peg.
- alpha-D-Ribose 5-phosphate + D-xylulose 5-phosphate(2-) ⇌ Glyceraldehyde 3-phosphate + Sedoheptulose 7-phosphate in the cytosol. Transketolase (EC 2.2.1.1), encoded by 760839.3.2125_42.peg or 760839.3.2235_43.peg or 760839.3.2236_44.peg.
- ATP + Sedoheptulose 7-phosphate → ADP + proton + Sedoheptulose 1,7-bisphosphate in the cytosol. ATPSedoheptulose 7-phosphate 1-phosphotransferase (EC 2.7.1.11), encoded by SPAR98_RS08000.
- beta-D-glucose 6-phosphate + Nicotinamide adenine dinucleotide phosphate ⇌ 6-phospho-D-glucono-1,5-lactone + proton + Nicotinamide adenine dinucleotide phosphate - reduced in the cytosol. beta-D-Glucose-6-phosphateNADP+ 1-oxoreductase (EC 1.1.1.49), encoded by 760839.3.1276_46.peg.
- 6-phospho-D-glucono-1,5-lactone + Water → 6-Phospho-D-gluconate + proton in the cytosol. 6-Phosphogluconolactonase (EC 3.1.1.31), encoded by 760839.3.1583_32.peg.
- 6-Phospho-D-gluconate + Nicotinamide adenine dinucleotide phosphate → Carbon dioxide + Nicotinamide adenine dinucleotide phosphate - reduced + D-ribulose 5-phosphate(2-) in the cytosol. Phosphogluconate Dehydrogenase (EC 1.1.1.351, 1.1.1.44), encoded by 760839.3.398_18.peg.
- D-ribulose 5-phosphate(2-) ⇌ D-xylulose 5-phosphate(2-) in the cytosol. Ribulose 5-Phosphate 3-Epimerase (EC 5.1.3.1), encoded by SPAR98_RS13735.
- alpha-D-Ribose 5-phosphate ⇌ D-ribulose 5-phosphate(2-) in the cytosol. Ribose-5-Phosphate Isomerase (EC 5.3.1.6), encoded by SPAR98_RS07630.
- D-Glucose 6-phosphate + Nicotinamide adenine dinucleotide phosphate → 6-phospho-D-glucono-1,5-lactone + proton + Nicotinamide adenine dinucleotide phosphate - reduced in the cytosol. glucose 6-phosphate dehydrogenase, encoded by 760839.3.1276_46.peg.
- alpha-D-Ribose 1-phosphate ⇌ alpha-D-Ribose 5-phosphate in the cytosol. Phosphopentomutase (EC 5.4.2.-, 5.4.2.2, 5.4.2.7), encoded by SPAR98_RS07635.
- ATP + alpha-D-Ribose 5-phosphate ⇌ AMP + proton + 5-Phospho-alpha-D-ribose 1-diphosphate in the cytosol. Phosphoribosylpyrophosphate Synthetase (EC 2.7.6.1), encoded by SPAR98_RS09225 or SPAR98_RS04060.
- ATP + L-Ribulose → ADP + proton + L-Ribulose 5-phosphate in the cytosol. L-ribulokinase (L-ribulose) (EC 2.7.1.16), no gene assigned.
- Nicotinamide adenine dinucleotide + xylitol ⇌ proton + Nicotinamide adenine dinucleotide - reduced + D-xylulose in the cytosol. Xylitol Dehydrogenase (D-Xyulose-Forming) (EC 1.1.1.9), encoded by SPAR98_RS09935.
- ATP + D-xylulose → ADP + proton + D-xylulose 5-phosphate(2-) in the cytosol. Xylulokinase (EC 2.7.1.17), no gene assigned.
- 2-Deoxy-D-ribose 1-phosphate ⇌ 2-deoxy-D-ribose 5-phosphate(2-) in the cytosol. 2-Deoxy-D-Ribose 1-Phosphate 1, 5-Phosphomutase Ec:5.4.2.7, encoded by SPAR98_RS07635.